One subsystem of SRR9274780.asm1 (Gibbons-Lab/2021_microbiome_course_data), a genome-scale metabolic model of an organism or community that the file does not name: 3 reactions and 2 genes.
The model file names no subsystems; reactions are grouped by the subsystem or pathway that their identifiers have in BiGG, VMH, KEGG or MetaCyc, so a group may be only a fragment of its pathway.

1. GABA transport via ABC system  periplasm
   4-Aminobutanoate [periplasm] + ATP [cytosol] + H2O [cytosol] -> 4-Aminobutanoate [cytosol] + ADP [cytosol] + H+ [cytosol] + Phosphate [cytosol]
   Genes: k141_110_13

2. Carnosine transport via ABC system  periplasm
   ATP [cytosol] + L-Carnosine [periplasm] + H2O [cytosol] -> ADP [cytosol] + L-Carnosine [cytosol] + H+ [cytosol] + Phosphate [cytosol]

3. Phenylacetaldehyde transport via ABC system  periplasm
   ATP [cytosol] + H2O [cytosol] + Phenylacetaldehyde [periplasm] -> ADP [cytosol] + H+ [cytosol] + Phenylacetaldehyde [cytosol] + Phosphate [cytosol]
   Genes: k141_63_183

Subsystem: Transport, ABC system